Cardiolipin Biosynthesis CL(14:0/14:0/16:0/20:1(11Z)) (SMP0096215, PW097238)

Organism: Drosophila melanogaster
Category: Metabolic

Description:
Cardiolipin (CL) is an important component of the inner mitochondrial membrane where it constitutes about 20% of the total lipid composition. It is essential for the optimal function of numerous enzymes that are involved in mitochondrial energy metabolism (Wikipedia). Cardiolipin biosynthesis occurs mainly in the mitochondria, but there also exists an alternative synthesis route for CDP-diacylglycerol that takes place in the endoplasmic reticulum. This second route may supplement this pathway. All membrane-localized enzymes are coloured dark green in the image. First, dihydroxyacetone phosphate (or glycerone phosphate) from glycolysis is used by the cytosolic enzyme glycerol-3-phosphate dehydrogenase [NAD(+)] to synthesize sn-glycerol 3-phosphate. Second, the mitochondrial outer membrane enzyme glycerol-3-phosphate acyltransferase esterifies an acyl-group to the sn-1 position of sn-glycerol 3-phosphate to form 1-acyl-sn-glycerol 3-phosphate (lysophosphatidic acid or LPA). Third, the enzyme 1-acyl-sn-glycerol-3-phosphate acyltransferase converts LPA into phosphatidic acid (PA or 1,2-diacyl-sn-glycerol 3-phosphate) by esterifying an acyl-group to the sn-2 position of the glycerol backbone. PA is then transferred to the inner mitochondrial membrane to continue cardiolipin synthesis. Fourth, magnesium-dependent phosphatidate cytidylyltransferase catalyzes the conversion of PA into CDP-diacylglycerol. Fifth, CDP-diacylglycerol--glycerol-3-phosphate 3-phosphatidyltransferase synthesizes phosphatidylglycerophosphate (PGP). Sixth, phosphatidylglycerophosphatase and protein-tyrosine phosphatase dephosphorylates PGP to form phosphatidylglycerol (PG). Last, cardiolipin synthase catalyzes the synthesis of cardiolipin by transferring a phosphatidyl group from a second CDP-diacylglycerol to PG. It requires a divalent metal cation cofactor.

Steps:
1. NADH + Dihydroxyacetone phosphate + Hydrogen Ion => NAD + Glycerol 3-phosphate; enzyme: Glycerol-3-phosphate dehydrogenase [NAD(+)], cytoplasmic (Gpdh)
2. Tetradecanoyl-CoA + Glycerol 3-phosphate => Coenzyme A + LPA(14:0/0:0); enzyme: BcDNA.GH07066 (mino)
3. LPA(14:0/0:0) + Tetradecanoyl-CoA => Coenzyme A + PA(14:0/14:0); enzyme: 1-acyl-sn-glycerol-3-phosphate acyltransferase (Agpat1)
4. Transport: PA(14:0/14:0) [Mitochondrial Outer Membrane] => PA(14:0/14:0) [Mitochondrial Inner Membrane]
5. PA(14:0/14:0) + Cytidine triphosphate => CDP-DG(14:0/14:0) + Pyrophosphate; enzyme: Phosphatidate cytidylyltransferase (CdsA-RA); EC 2.7.7.41
6. CDP-DG(14:0/14:0) + Glycerol 3-phosphate => Cytidine monophosphate + PGP(14:0/14:0); enzyme: CDP-diacylglycerol--glycerol-3-phosphate 3-phosphatidyltransferase (PL D); EC 2.7.8.5
7. Water + PGP(14:0/14:0) => PG(14:0/14:0) + Phosphate; enzyme: Phosphatidylglycerophosphatase and protein-tyrosine phosphatase 1 (PTPMT1)
8. CDP-DG(16:0/20:1(11Z)) + PG(14:0/14:0) => Cytidine monophosphate + CL(14:0/14:0/16:0/20:1(11Z)); enzyme: Probable cardiolipin synthase (CMP-forming) (CLS)

Linked pathways:
Glycolysis via Dihydroxyacetone phosphate

Proteins:
Phosphatidate cytidylyltransferase (CdsA-RA, B6IDT4); BcDNA.GH07066 (mino, Q9Y137); 1-acyl-sn-glycerol-3-phosphate acyltransferase (Agpat1, Q9VYJ4); Glycerol-3-phosphate dehydrogenase [NAD(+)], cytoplasmic (Gpdh, Q9VML0); CDP-diacylglycerol--glycerol-3-phosphate 3-phosphatidyltransferase (PL D, Q9VE36); Phosphatidylglycerophosphatase and protein-tyrosine phosphatase 1 (PTPMT1, Q9VCI6); Probable cardiolipin synthase (CMP-forming) (CLS, Q9VBN4)

Metabolites:
CDP-DG(14:0/14:0); CDP-DG(16:0/20:1(11Z)); CL(14:0/14:0/16:0/20:1(11Z)); Coenzyme A; Cytidine monophosphate; Cytidine triphosphate; Dihydroxyacetone phosphate; Glycerol 3-phosphate; Hydrogen Ion; LPA(14:0/0:0); NAD; NADH; PA(14:0/14:0); PG(14:0/14:0); PGP(14:0/14:0); Phosphate; Pyrophosphate; Tetradecanoyl-CoA; Water